Diacylglycerol O-acyltransferase 2 (gene DGAT2, UniProt Q96PD7, HMDBP04483, locus 11q13.5); also called Diglyceride acyltransferase 2, Acyl-CoA retinol O-fatty-acyltransferase, ARAT, Retinol O-fatty-acyltransferase (part 9 of 29)

Organism: Homo sapiens

Associated metabolites:
TG(20:0/22:4(7Z,10Z,13Z,16Z)/18:1(11Z)); TG(20:0/22:4(7Z,10Z,13Z,16Z)/18:1(9Z)); TG(20:0/22:4(7Z,10Z,13Z,16Z)/20:1(11Z)); TG(20:0/22:4(7Z,10Z,13Z,16Z)/20:3(5Z,8Z,11Z)); TG(20:0/22:4(7Z,10Z,13Z,16Z)/22:1(13Z)); TG(20:0/22:4(7Z,10Z,13Z,16Z)/24:1(15Z)); TG(20:0/22:4(7Z,10Z,13Z,16Z)/18:2(9Z,12Z)); TG(20:0/22:4(7Z,10Z,13Z,16Z)/18:3(6Z,9Z,12Z)); TG(20:0/22:4(7Z,10Z,13Z,16Z)/20:2n6); TG(20:0/22:4(7Z,10Z,13Z,16Z)/20:3n6); TG(20:0/22:4(7Z,10Z,13Z,16Z)/20:4(5Z,8Z,11Z,14Z)); TG(20:0/22:4(7Z,10Z,13Z,16Z)/22:2(13Z,16Z)); TG(20:0/22:4(7Z,10Z,13Z,16Z)/22:4(7Z,10Z,13Z,16Z)); TG(20:0/22:4(7Z,10Z,13Z,16Z)/22:5(4Z,7Z,10Z,13Z,16Z)); TG(20:0/22:4(7Z,10Z,13Z,16Z)/18:3(9Z,12Z,15Z)); TG(20:0/22:4(7Z,10Z,13Z,16Z)/18:4(6Z,9Z,12Z,15Z)); TG(20:0/22:4(7Z,10Z,13Z,16Z)/20:4(8Z,11Z,14Z,17Z)); TG(20:0/22:4(7Z,10Z,13Z,16Z)/20:5(5Z,8Z,11Z,14Z,17Z)); TG(20:0/22:4(7Z,10Z,13Z,16Z)/22:5(7Z,10Z,13Z,16Z,19Z)); TG(20:0/22:4(7Z,10Z,13Z,16Z)/22:6(4Z,7Z,10Z,13Z,16Z,19Z)); TG(20:0/22:4(7Z,10Z,13Z,16Z)/O-18:0); TG(20:0/22:5(4Z,7Z,10Z,13Z,16Z)/20:0); TG(20:0/22:5(4Z,7Z,10Z,13Z,16Z)/22:0); TG(20:0/22:5(4Z,7Z,10Z,13Z,16Z)/24:0); TG(20:0/22:5(4Z,7Z,10Z,13Z,16Z)/14:1(9Z)); TG(20:0/22:5(4Z,7Z,10Z,13Z,16Z)/16:1(9Z)); TG(20:0/22:5(4Z,7Z,10Z,13Z,16Z)/18:1(11Z)); TG(20:0/22:5(4Z,7Z,10Z,13Z,16Z)/18:1(9Z)); TG(20:0/22:5(4Z,7Z,10Z,13Z,16Z)/20:1(11Z)); TG(20:0/22:5(4Z,7Z,10Z,13Z,16Z)/20:3(5Z,8Z,11Z)); TG(20:0/22:5(4Z,7Z,10Z,13Z,16Z)/22:1(13Z)); TG(20:0/22:5(4Z,7Z,10Z,13Z,16Z)/24:1(15Z)); TG(20:0/22:5(4Z,7Z,10Z,13Z,16Z)/18:2(9Z,12Z)); TG(20:0/22:5(4Z,7Z,10Z,13Z,16Z)/18:3(6Z,9Z,12Z)); TG(20:0/22:5(4Z,7Z,10Z,13Z,16Z)/20:2n6); TG(20:0/22:5(4Z,7Z,10Z,13Z,16Z)/20:3n6); TG(20:0/22:5(4Z,7Z,10Z,13Z,16Z)/20:4(5Z,8Z,11Z,14Z)); TG(20:0/22:5(4Z,7Z,10Z,13Z,16Z)/22:2(13Z,16Z)); TG(20:0/22:5(4Z,7Z,10Z,13Z,16Z)/22:4(7Z,10Z,13Z,16Z)); TG(20:0/22:5(4Z,7Z,10Z,13Z,16Z)/22:5(4Z,7Z,10Z,13Z,16Z)); TG(20:0/22:5(4Z,7Z,10Z,13Z,16Z)/18:3(9Z,12Z,15Z)); TG(20:0/22:5(4Z,7Z,10Z,13Z,16Z)/18:4(6Z,9Z,12Z,15Z)); TG(20:0/22:5(4Z,7Z,10Z,13Z,16Z)/20:4(8Z,11Z,14Z,17Z)); TG(20:0/22:5(4Z,7Z,10Z,13Z,16Z)/20:5(5Z,8Z,11Z,14Z,17Z)); TG(20:0/22:5(4Z,7Z,10Z,13Z,16Z)/22:5(7Z,10Z,13Z,16Z,19Z)); TG(20:0/22:5(4Z,7Z,10Z,13Z,16Z)/22:6(4Z,7Z,10Z,13Z,16Z,19Z)); TG(20:0/22:5(4Z,7Z,10Z,13Z,16Z)/O-18:0); TG(20:0/18:3(9Z,12Z,15Z)/20:0); TG(20:0/18:3(9Z,12Z,15Z)/22:0); TG(20:0/18:3(9Z,12Z,15Z)/24:0); TG(20:0/18:3(9Z,12Z,15Z)/14:1(9Z)); TG(20:0/18:3(9Z,12Z,15Z)/16:1(9Z)); TG(20:0/18:3(9Z,12Z,15Z)/18:1(11Z)); TG(20:0/18:3(9Z,12Z,15Z)/18:1(9Z)); TG(20:0/18:3(9Z,12Z,15Z)/20:1(11Z)); TG(20:0/18:3(9Z,12Z,15Z)/20:3(5Z,8Z,11Z)); TG(20:0/18:3(9Z,12Z,15Z)/22:1(13Z)); TG(20:0/18:3(9Z,12Z,15Z)/24:1(15Z)); TG(20:0/18:3(9Z,12Z,15Z)/18:2(9Z,12Z)); TG(20:0/18:3(9Z,12Z,15Z)/18:3(6Z,9Z,12Z)); TG(20:0/18:3(9Z,12Z,15Z)/20:2n6); TG(20:0/18:3(9Z,12Z,15Z)/20:3n6); TG(20:0/18:3(9Z,12Z,15Z)/20:4(5Z,8Z,11Z,14Z)); TG(20:0/18:3(9Z,12Z,15Z)/22:2(13Z,16Z)); TG(20:0/18:3(9Z,12Z,15Z)/22:4(7Z,10Z,13Z,16Z)); TG(20:0/18:3(9Z,12Z,15Z)/22:5(4Z,7Z,10Z,13Z,16Z)); TG(20:0/18:3(9Z,12Z,15Z)/18:3(9Z,12Z,15Z)); TG(20:0/18:3(9Z,12Z,15Z)/18:4(6Z,9Z,12Z,15Z)); TG(20:0/18:3(9Z,12Z,15Z)/20:4(8Z,11Z,14Z,17Z)); TG(20:0/18:3(9Z,12Z,15Z)/20:5(5Z,8Z,11Z,14Z,17Z)); TG(20:0/18:3(9Z,12Z,15Z)/22:5(7Z,10Z,13Z,16Z,19Z)); TG(20:0/18:3(9Z,12Z,15Z)/22:6(4Z,7Z,10Z,13Z,16Z,19Z)); TG(20:0/18:3(9Z,12Z,15Z)/O-18:0); TG(20:0/18:4(6Z,9Z,12Z,15Z)/20:0); TG(20:0/18:4(6Z,9Z,12Z,15Z)/22:0); TG(20:0/18:4(6Z,9Z,12Z,15Z)/24:0); TG(20:0/18:4(6Z,9Z,12Z,15Z)/14:1(9Z)); TG(20:0/18:4(6Z,9Z,12Z,15Z)/16:1(9Z)); TG(20:0/18:4(6Z,9Z,12Z,15Z)/18:1(11Z)); TG(20:0/18:4(6Z,9Z,12Z,15Z)/18:1(9Z)); TG(20:0/18:4(6Z,9Z,12Z,15Z)/20:1(11Z)); TG(20:0/18:4(6Z,9Z,12Z,15Z)/20:3(5Z,8Z,11Z)); TG(20:0/18:4(6Z,9Z,12Z,15Z)/22:1(13Z)); TG(20:0/18:4(6Z,9Z,12Z,15Z)/24:1(15Z)); TG(20:0/18:4(6Z,9Z,12Z,15Z)/18:2(9Z,12Z)); TG(20:0/18:4(6Z,9Z,12Z,15Z)/18:3(6Z,9Z,12Z)); TG(20:0/18:4(6Z,9Z,12Z,15Z)/20:2n6); TG(20:0/18:4(6Z,9Z,12Z,15Z)/20:3n6); TG(20:0/18:4(6Z,9Z,12Z,15Z)/20:4(5Z,8Z,11Z,14Z)); TG(20:0/18:4(6Z,9Z,12Z,15Z)/22:2(13Z,16Z)); TG(20:0/18:4(6Z,9Z,12Z,15Z)/22:4(7Z,10Z,13Z,16Z)); TG(20:0/18:4(6Z,9Z,12Z,15Z)/22:5(4Z,7Z,10Z,13Z,16Z)); TG(20:0/18:4(6Z,9Z,12Z,15Z)/18:3(9Z,12Z,15Z)); TG(20:0/18:4(6Z,9Z,12Z,15Z)/18:4(6Z,9Z,12Z,15Z)); TG(20:0/18:4(6Z,9Z,12Z,15Z)/20:4(8Z,11Z,14Z,17Z)); TG(20:0/18:4(6Z,9Z,12Z,15Z)/20:5(5Z,8Z,11Z,14Z,17Z)); TG(20:0/18:4(6Z,9Z,12Z,15Z)/22:5(7Z,10Z,13Z,16Z,19Z)); TG(20:0/18:4(6Z,9Z,12Z,15Z)/22:6(4Z,7Z,10Z,13Z,16Z,19Z)); TG(20:0/18:4(6Z,9Z,12Z,15Z)/O-18:0); TG(20:0/20:4(8Z,11Z,14Z,17Z)/20:0); TG(20:0/20:4(8Z,11Z,14Z,17Z)/22:0); TG(20:0/20:4(8Z,11Z,14Z,17Z)/24:0); TG(20:0/20:4(8Z,11Z,14Z,17Z)/14:1(9Z)); TG(20:0/20:4(8Z,11Z,14Z,17Z)/16:1(9Z)); TG(20:0/20:4(8Z,11Z,14Z,17Z)/18:1(11Z)); TG(20:0/20:4(8Z,11Z,14Z,17Z)/18:1(9Z)); TG(20:0/20:4(8Z,11Z,14Z,17Z)/20:1(11Z)); TG(20:0/20:4(8Z,11Z,14Z,17Z)/20:3(5Z,8Z,11Z)); TG(20:0/20:4(8Z,11Z,14Z,17Z)/22:1(13Z)); TG(20:0/20:4(8Z,11Z,14Z,17Z)/24:1(15Z)); TG(20:0/20:4(8Z,11Z,14Z,17Z)/18:2(9Z,12Z)); TG(20:0/20:4(8Z,11Z,14Z,17Z)/18:3(6Z,9Z,12Z)); TG(20:0/20:4(8Z,11Z,14Z,17Z)/20:2n6); TG(20:0/20:4(8Z,11Z,14Z,17Z)/20:3n6); TG(20:0/20:4(8Z,11Z,14Z,17Z)/20:4(5Z,8Z,11Z,14Z)); TG(20:0/20:4(8Z,11Z,14Z,17Z)/22:2(13Z,16Z)); TG(20:0/20:4(8Z,11Z,14Z,17Z)/22:4(7Z,10Z,13Z,16Z)); TG(20:0/20:4(8Z,11Z,14Z,17Z)/22:5(4Z,7Z,10Z,13Z,16Z)); TG(20:0/20:4(8Z,11Z,14Z,17Z)/18:3(9Z,12Z,15Z)); TG(20:0/20:4(8Z,11Z,14Z,17Z)/18:4(6Z,9Z,12Z,15Z)); TG(20:0/20:4(8Z,11Z,14Z,17Z)/20:4(8Z,11Z,14Z,17Z)); TG(20:0/20:4(8Z,11Z,14Z,17Z)/20:5(5Z,8Z,11Z,14Z,17Z)); TG(20:0/20:4(8Z,11Z,14Z,17Z)/22:5(7Z,10Z,13Z,16Z,19Z)); TG(20:0/20:4(8Z,11Z,14Z,17Z)/22:6(4Z,7Z,10Z,13Z,16Z,19Z)); TG(20:0/20:4(8Z,11Z,14Z,17Z)/O-18:0); TG(20:0/20:5(5Z,8Z,11Z,14Z,17Z)/20:0); TG(20:0/20:5(5Z,8Z,11Z,14Z,17Z)/22:0); TG(20:0/20:5(5Z,8Z,11Z,14Z,17Z)/24:0); TG(20:0/20:5(5Z,8Z,11Z,14Z,17Z)/14:1(9Z)); TG(20:0/20:5(5Z,8Z,11Z,14Z,17Z)/16:1(9Z)); TG(20:0/20:5(5Z,8Z,11Z,14Z,17Z)/18:1(11Z)); TG(20:0/20:5(5Z,8Z,11Z,14Z,17Z)/18:1(9Z)); TG(20:0/20:5(5Z,8Z,11Z,14Z,17Z)/20:1(11Z)); TG(20:0/20:5(5Z,8Z,11Z,14Z,17Z)/20:3(5Z,8Z,11Z)); TG(20:0/20:5(5Z,8Z,11Z,14Z,17Z)/22:1(13Z)); TG(20:0/20:5(5Z,8Z,11Z,14Z,17Z)/24:1(15Z)); TG(20:0/20:5(5Z,8Z,11Z,14Z,17Z)/18:2(9Z,12Z)); TG(20:0/20:5(5Z,8Z,11Z,14Z,17Z)/18:3(6Z,9Z,12Z)); TG(20:0/20:5(5Z,8Z,11Z,14Z,17Z)/20:2n6); TG(20:0/20:5(5Z,8Z,11Z,14Z,17Z)/20:3n6); TG(20:0/20:5(5Z,8Z,11Z,14Z,17Z)/20:4(5Z,8Z,11Z,14Z)); TG(20:0/20:5(5Z,8Z,11Z,14Z,17Z)/22:2(13Z,16Z)); TG(20:0/20:5(5Z,8Z,11Z,14Z,17Z)/22:4(7Z,10Z,13Z,16Z)); TG(20:0/20:5(5Z,8Z,11Z,14Z,17Z)/22:5(4Z,7Z,10Z,13Z,16Z)); TG(20:0/20:5(5Z,8Z,11Z,14Z,17Z)/18:3(9Z,12Z,15Z)); TG(20:0/20:5(5Z,8Z,11Z,14Z,17Z)/18:4(6Z,9Z,12Z,15Z)); TG(20:0/20:5(5Z,8Z,11Z,14Z,17Z)/20:4(8Z,11Z,14Z,17Z)); TG(20:0/20:5(5Z,8Z,11Z,14Z,17Z)/20:5(5Z,8Z,11Z,14Z,17Z)); TG(20:0/20:5(5Z,8Z,11Z,14Z,17Z)/22:5(7Z,10Z,13Z,16Z,19Z)); TG(20:0/20:5(5Z,8Z,11Z,14Z,17Z)/22:6(4Z,7Z,10Z,13Z,16Z,19Z)); TG(20:0/20:5(5Z,8Z,11Z,14Z,17Z)/O-18:0); TG(20:0/22:5(7Z,10Z,13Z,16Z,19Z)/20:0); TG(20:0/22:5(7Z,10Z,13Z,16Z,19Z)/22:0); TG(20:0/22:5(7Z,10Z,13Z,16Z,19Z)/24:0); TG(20:0/22:5(7Z,10Z,13Z,16Z,19Z)/14:1(9Z)); TG(20:0/22:5(7Z,10Z,13Z,16Z,19Z)/16:1(9Z)); TG(20:0/22:5(7Z,10Z,13Z,16Z,19Z)/18:1(11Z)); TG(20:0/22:5(7Z,10Z,13Z,16Z,19Z)/18:1(9Z)); TG(20:0/22:5(7Z,10Z,13Z,16Z,19Z)/20:1(11Z)); TG(20:0/22:5(7Z,10Z,13Z,16Z,19Z)/20:3(5Z,8Z,11Z)); TG(20:0/22:5(7Z,10Z,13Z,16Z,19Z)/22:1(13Z)); TG(20:0/22:5(7Z,10Z,13Z,16Z,19Z)/24:1(15Z)); TG(20:0/22:5(7Z,10Z,13Z,16Z,19Z)/18:2(9Z,12Z)); TG(20:0/22:5(7Z,10Z,13Z,16Z,19Z)/18:3(6Z,9Z,12Z)); TG(20:0/22:5(7Z,10Z,13Z,16Z,19Z)/20:2n6); TG(20:0/22:5(7Z,10Z,13Z,16Z,19Z)/20:3n6); TG(20:0/22:5(7Z,10Z,13Z,16Z,19Z)/20:4(5Z,8Z,11Z,14Z)); TG(20:0/22:5(7Z,10Z,13Z,16Z,19Z)/22:2(13Z,16Z)); TG(20:0/22:5(7Z,10Z,13Z,16Z,19Z)/22:4(7Z,10Z,13Z,16Z)); TG(20:0/22:5(7Z,10Z,13Z,16Z,19Z)/22:5(4Z,7Z,10Z,13Z,16Z)); TG(20:0/22:5(7Z,10Z,13Z,16Z,19Z)/18:3(9Z,12Z,15Z)); TG(20:0/22:5(7Z,10Z,13Z,16Z,19Z)/18:4(6Z,9Z,12Z,15Z)); TG(20:0/22:5(7Z,10Z,13Z,16Z,19Z)/20:4(8Z,11Z,14Z,17Z)); TG(20:0/22:5(7Z,10Z,13Z,16Z,19Z)/20:5(5Z,8Z,11Z,14Z,17Z)); TG(20:0/22:5(7Z,10Z,13Z,16Z,19Z)/22:5(7Z,10Z,13Z,16Z,19Z)); TG(20:0/22:5(7Z,10Z,13Z,16Z,19Z)/22:6(4Z,7Z,10Z,13Z,16Z,19Z)); TG(20:0/22:5(7Z,10Z,13Z,16Z,19Z)/O-18:0); TG(20:0/22:6(4Z,7Z,10Z,13Z,16Z,19Z)/20:0); TG(20:0/22:6(4Z,7Z,10Z,13Z,16Z,19Z)/22:0); TG(20:0/22:6(4Z,7Z,10Z,13Z,16Z,19Z)/24:0); TG(20:0/22:6(4Z,7Z,10Z,13Z,16Z,19Z)/14:1(9Z)); TG(20:0/22:6(4Z,7Z,10Z,13Z,16Z,19Z)/16:1(9Z)); TG(20:0/22:6(4Z,7Z,10Z,13Z,16Z,19Z)/18:1(11Z)); TG(20:0/22:6(4Z,7Z,10Z,13Z,16Z,19Z)/18:1(9Z)); TG(20:0/22:6(4Z,7Z,10Z,13Z,16Z,19Z)/20:1(11Z)); TG(20:0/22:6(4Z,7Z,10Z,13Z,16Z,19Z)/20:3(5Z,8Z,11Z)); TG(20:0/22:6(4Z,7Z,10Z,13Z,16Z,19Z)/22:1(13Z)); TG(20:0/22:6(4Z,7Z,10Z,13Z,16Z,19Z)/24:1(15Z)); TG(20:0/22:6(4Z,7Z,10Z,13Z,16Z,19Z)/18:2(9Z,12Z)); TG(20:0/22:6(4Z,7Z,10Z,13Z,16Z,19Z)/18:3(6Z,9Z,12Z)); TG(20:0/22:6(4Z,7Z,10Z,13Z,16Z,19Z)/20:2n6); TG(20:0/22:6(4Z,7Z,10Z,13Z,16Z,19Z)/20:3n6); TG(20:0/22:6(4Z,7Z,10Z,13Z,16Z,19Z)/20:4(5Z,8Z,11Z,14Z)); TG(20:0/22:6(4Z,7Z,10Z,13Z,16Z,19Z)/22:2(13Z,16Z)); TG(20:0/22:6(4Z,7Z,10Z,13Z,16Z,19Z)/22:4(7Z,10Z,13Z,16Z)); TG(20:0/22:6(4Z,7Z,10Z,13Z,16Z,19Z)/22:5(4Z,7Z,10Z,13Z,16Z)); TG(20:0/22:6(4Z,7Z,10Z,13Z,16Z,19Z)/18:3(9Z,12Z,15Z)); TG(20:0/22:6(4Z,7Z,10Z,13Z,16Z,19Z)/18:4(6Z,9Z,12Z,15Z)); TG(20:0/22:6(4Z,7Z,10Z,13Z,16Z,19Z)/20:4(8Z,11Z,14Z,17Z)); TG(20:0/22:6(4Z,7Z,10Z,13Z,16Z,19Z)/20:5(5Z,8Z,11Z,14Z,17Z)); TG(20:0/22:6(4Z,7Z,10Z,13Z,16Z,19Z)/22:5(7Z,10Z,13Z,16Z,19Z)); TG(20:0/22:6(4Z,7Z,10Z,13Z,16Z,19Z)/22:6(4Z,7Z,10Z,13Z,16Z,19Z)); TG(20:0/22:6(4Z,7Z,10Z,13Z,16Z,19Z)/O-18:0); TG(20:0/O-18:0/20:0); TG(20:0/O-18:0/22:0); TG(20:0/O-18:0/24:0); TG(20:0/O-18:0/14:1(9Z)); TG(20:0/O-18:0/16:1(9Z)); TG(20:0/O-18:0/18:1(11Z)); TG(20:0/O-18:0/18:1(9Z)); TG(20:0/O-18:0/20:1(11Z)); TG(20:0/O-18:0/20:3(5Z,8Z,11Z)); TG(20:0/O-18:0/22:1(13Z)); TG(20:0/O-18:0/24:1(15Z)); TG(20:0/O-18:0/18:2(9Z,12Z)); TG(20:0/O-18:0/18:3(6Z,9Z,12Z)); TG(20:0/O-18:0/20:2n6); TG(20:0/O-18:0/20:3n6); TG(20:0/O-18:0/20:4(5Z,8Z,11Z,14Z)); TG(20:0/O-18:0/22:2(13Z,16Z)); TG(20:0/O-18:0/22:4(7Z,10Z,13Z,16Z)); TG(20:0/O-18:0/22:5(4Z,7Z,10Z,13Z,16Z)); TG(20:0/O-18:0/18:3(9Z,12Z,15Z)); TG(20:0/O-18:0/18:4(6Z,9Z,12Z,15Z)); TG(20:0/O-18:0/20:4(8Z,11Z,14Z,17Z)); TG(20:0/O-18:0/20:5(5Z,8Z,11Z,14Z,17Z)); TG(20:0/O-18:0/22:5(7Z,10Z,13Z,16Z,19Z)); TG(20:0/O-18:0/22:6(4Z,7Z,10Z,13Z,16Z,19Z)); TG(22:0/14:0/22:0); TG(22:0/14:0/24:0); TG(22:0/14:0/14:1(9Z)); TG(22:0/14:0/16:1(9Z)); TG(22:0/14:0/18:1(11Z)); TG(22:0/14:0/18:1(9Z)); TG(22:0/14:0/20:1(11Z)); TG(22:0/14:0/20:3(5Z,8Z,11Z)); TG(22:0/14:0/22:1(13Z)); TG(22:0/14:0/24:1(15Z)); TG(22:0/14:0/18:2(9Z,12Z)); TG(22:0/14:0/18:3(6Z,9Z,12Z)); TG(22:0/14:0/20:2n6); TG(22:0/14:0/20:3n6); TG(22:0/14:0/20:4(5Z,8Z,11Z,14Z)); TG(22:0/14:0/22:2(13Z,16Z)); TG(22:0/14:0/22:4(7Z,10Z,13Z,16Z)); TG(22:0/14:0/22:5(4Z,7Z,10Z,13Z,16Z)); TG(22:0/14:0/18:3(9Z,12Z,15Z)); TG(22:0/14:0/18:4(6Z,9Z,12Z,15Z)); TG(22:0/14:0/20:4(8Z,11Z,14Z,17Z)); TG(22:0/14:0/20:5(5Z,8Z,11Z,14Z,17Z)); TG(22:0/14:0/22:5(7Z,10Z,13Z,16Z,19Z)); TG(22:0/14:0/22:6(4Z,7Z,10Z,13Z,16Z,19Z)); TG(22:0/14:0/O-18:0); TG(22:0/15:0/22:0); TG(22:0/15:0/24:0); TG(22:0/15:0/14:1(9Z)); TG(22:0/15:0/16:1(9Z)); TG(22:0/15:0/18:1(11Z)); TG(22:0/15:0/18:1(9Z)); TG(22:0/15:0/20:1(11Z)); TG(22:0/15:0/20:3(5Z,8Z,11Z)); TG(22:0/15:0/22:1(13Z)); TG(22:0/15:0/24:1(15Z)); TG(22:0/15:0/18:2(9Z,12Z)); TG(22:0/15:0/18:3(6Z,9Z,12Z)); TG(22:0/15:0/20:2n6); TG(22:0/15:0/20:3n6); TG(22:0/15:0/20:4(5Z,8Z,11Z,14Z)); TG(22:0/15:0/22:2(13Z,16Z)); TG(22:0/15:0/22:4(7Z,10Z,13Z,16Z)); TG(22:0/15:0/22:5(4Z,7Z,10Z,13Z,16Z)); TG(22:0/15:0/18:3(9Z,12Z,15Z)); TG(22:0/15:0/18:4(6Z,9Z,12Z,15Z)); TG(22:0/15:0/20:4(8Z,11Z,14Z,17Z)); TG(22:0/15:0/20:5(5Z,8Z,11Z,14Z,17Z)); TG(22:0/15:0/22:5(7Z,10Z,13Z,16Z,19Z)); TG(22:0/15:0/22:6(4Z,7Z,10Z,13Z,16Z,19Z)); TG(22:0/15:0/O-18:0); TG(22:0/16:0/22:0); TG(22:0/16:0/24:0); TG(22:0/16:0/14:1(9Z)); TG(22:0/16:0/16:1(9Z)); TG(22:0/16:0/18:1(11Z)); TG(22:0/16:0/18:1(9Z)); TG(22:0/16:0/20:1(11Z)); TG(22:0/16:0/20:3(5Z,8Z,11Z)); TG(22:0/16:0/22:1(13Z)); TG(22:0/16:0/24:1(15Z)); TG(22:0/16:0/18:2(9Z,12Z)); TG(22:0/16:0/18:3(6Z,9Z,12Z)); TG(22:0/16:0/20:2n6); TG(22:0/16:0/20:3n6); TG(22:0/16:0/20:4(5Z,8Z,11Z,14Z)); TG(22:0/16:0/22:2(13Z,16Z)); TG(22:0/16:0/22:4(7Z,10Z,13Z,16Z)); TG(22:0/16:0/22:5(4Z,7Z,10Z,13Z,16Z)); TG(22:0/16:0/18:3(9Z,12Z,15Z)); TG(22:0/16:0/18:4(6Z,9Z,12Z,15Z)); TG(22:0/16:0/20:4(8Z,11Z,14Z,17Z)); TG(22:0/16:0/20:5(5Z,8Z,11Z,14Z,17Z)); TG(22:0/16:0/22:5(7Z,10Z,13Z,16Z,19Z)); TG(22:0/16:0/22:6(4Z,7Z,10Z,13Z,16Z,19Z)); TG(22:0/16:0/O-18:0); TG(22:0/18:0/22:0); TG(22:0/18:0/24:0); TG(22:0/18:0/14:1(9Z)); TG(22:0/18:0/16:1(9Z)); TG(22:0/18:0/18:1(11Z)); TG(22:0/18:0/18:1(9Z)); TG(22:0/18:0/20:1(11Z)); TG(22:0/18:0/20:3(5Z,8Z,11Z)); TG(22:0/18:0/22:1(13Z)); TG(22:0/18:0/24:1(15Z)); TG(22:0/18:0/18:2(9Z,12Z)); TG(22:0/18:0/18:3(6Z,9Z,12Z)); TG(22:0/18:0/20:2n6); TG(22:0/18:0/20:3n6); TG(22:0/18:0/20:4(5Z,8Z,11Z,14Z)); TG(22:0/18:0/22:2(13Z,16Z)); TG(22:0/18:0/22:4(7Z,10Z,13Z,16Z)); TG(22:0/18:0/22:5(4Z,7Z,10Z,13Z,16Z)); TG(22:0/18:0/18:3(9Z,12Z,15Z)); TG(22:0/18:0/18:4(6Z,9Z,12Z,15Z)); TG(22:0/18:0/20:4(8Z,11Z,14Z,17Z)); TG(22:0/18:0/20:5(5Z,8Z,11Z,14Z,17Z)); TG(22:0/18:0/22:5(7Z,10Z,13Z,16Z,19Z)); TG(22:0/18:0/22:6(4Z,7Z,10Z,13Z,16Z,19Z)); TG(22:0/18:0/O-18:0); TG(22:0/20:0/22:0); TG(22:0/20:0/24:0); TG(22:0/20:0/14:1(9Z)); TG(22:0/20:0/16:1(9Z)); TG(22:0/20:0/18:1(11Z)); TG(22:0/20:0/18:1(9Z)); TG(22:0/20:0/20:1(11Z)); TG(22:0/20:0/20:3(5Z,8Z,11Z)); TG(22:0/20:0/22:1(13Z)); TG(22:0/20:0/24:1(15Z)); TG(22:0/20:0/18:2(9Z,12Z)); TG(22:0/20:0/18:3(6Z,9Z,12Z)); TG(22:0/20:0/20:2n6); TG(22:0/20:0/20:3n6); TG(22:0/20:0/20:4(5Z,8Z,11Z,14Z)); TG(22:0/20:0/22:2(13Z,16Z)); TG(22:0/20:0/22:4(7Z,10Z,13Z,16Z)); TG(22:0/20:0/22:5(4Z,7Z,10Z,13Z,16Z)); TG(22:0/20:0/18:3(9Z,12Z,15Z)); TG(22:0/20:0/18:4(6Z,9Z,12Z,15Z)); TG(22:0/20:0/20:4(8Z,11Z,14Z,17Z)); TG(22:0/20:0/20:5(5Z,8Z,11Z,14Z,17Z)); TG(22:0/20:0/22:5(7Z,10Z,13Z,16Z,19Z)); TG(22:0/20:0/22:6(4Z,7Z,10Z,13Z,16Z,19Z)); TG(22:0/20:0/O-18:0); TG(22:0/22:0/22:0); TG(22:0/22:0/24:0); TG(22:0/22:0/14:1(9Z)); TG(22:0/22:0/16:1(9Z)); TG(22:0/22:0/18:1(11Z)); TG(22:0/22:0/18:1(9Z)); TG(22:0/22:0/20:1(11Z)); TG(22:0/22:0/20:3(5Z,8Z,11Z)); TG(22:0/22:0/22:1(13Z)); TG(22:0/22:0/24:1(15Z)); TG(22:0/22:0/18:2(9Z,12Z)); TG(22:0/22:0/18:3(6Z,9Z,12Z)); TG(22:0/22:0/20:2n6); TG(22:0/22:0/20:3n6); TG(22:0/22:0/20:4(5Z,8Z,11Z,14Z)); TG(22:0/22:0/22:2(13Z,16Z)); TG(22:0/22:0/22:4(7Z,10Z,13Z,16Z)); TG(22:0/22:0/22:5(4Z,7Z,10Z,13Z,16Z)); TG(22:0/22:0/18:3(9Z,12Z,15Z)); TG(22:0/22:0/18:4(6Z,9Z,12Z,15Z)); TG(22:0/22:0/20:4(8Z,11Z,14Z,17Z)); TG(22:0/22:0/20:5(5Z,8Z,11Z,14Z,17Z)); TG(22:0/22:0/22:5(7Z,10Z,13Z,16Z,19Z)); TG(22:0/22:0/22:6(4Z,7Z,10Z,13Z,16Z,19Z)); TG(22:0/22:0/O-18:0); TG(22:0/24:0/22:0); TG(22:0/24:0/24:0); TG(22:0/24:0/14:1(9Z)); TG(22:0/24:0/16:1(9Z)); TG(22:0/24:0/18:1(11Z)); TG(22:0/24:0/18:1(9Z)); TG(22:0/24:0/20:1(11Z)); TG(22:0/24:0/20:3(5Z,8Z,11Z)); TG(22:0/24:0/22:1(13Z)); TG(22:0/24:0/24:1(15Z)); TG(22:0/24:0/18:2(9Z,12Z)); TG(22:0/24:0/18:3(6Z,9Z,12Z)); TG(22:0/24:0/20:2n6); TG(22:0/24:0/20:3n6); TG(22:0/24:0/20:4(5Z,8Z,11Z,14Z)); TG(22:0/24:0/22:2(13Z,16Z)); TG(22:0/24:0/22:4(7Z,10Z,13Z,16Z)); TG(22:0/24:0/22:5(4Z,7Z,10Z,13Z,16Z)); TG(22:0/24:0/18:3(9Z,12Z,15Z)); TG(22:0/24:0/18:4(6Z,9Z,12Z,15Z)); TG(22:0/24:0/20:4(8Z,11Z,14Z,17Z)); TG(22:0/24:0/20:5(5Z,8Z,11Z,14Z,17Z)); TG(22:0/24:0/22:5(7Z,10Z,13Z,16Z,19Z)); TG(22:0/24:0/22:6(4Z,7Z,10Z,13Z,16Z,19Z)); TG(22:0/24:0/O-18:0); TG(22:0/14:1(9Z)/22:0); TG(22:0/14:1(9Z)/24:0); TG(22:0/14:1(9Z)/14:1(9Z)); TG(22:0/14:1(9Z)/16:1(9Z)); TG(22:0/14:1(9Z)/18:1(11Z)); TG(22:0/14:1(9Z)/18:1(9Z)); TG(22:0/14:1(9Z)/20:1(11Z)); TG(22:0/14:1(9Z)/20:3(5Z,8Z,11Z)); TG(22:0/14:1(9Z)/22:1(13Z)); TG(22:0/14:1(9Z)/24:1(15Z)); TG(22:0/14:1(9Z)/18:2(9Z,12Z)); TG(22:0/14:1(9Z)/18:3(6Z,9Z,12Z)); TG(22:0/14:1(9Z)/20:2n6); TG(22:0/14:1(9Z)/20:3n6); TG(22:0/14:1(9Z)/20:4(5Z,8Z,11Z,14Z)); TG(22:0/14:1(9Z)/22:2(13Z,16Z)); TG(22:0/14:1(9Z)/22:4(7Z,10Z,13Z,16Z)); TG(22:0/14:1(9Z)/22:5(4Z,7Z,10Z,13Z,16Z)); TG(22:0/14:1(9Z)/18:3(9Z,12Z,15Z)); TG(22:0/14:1(9Z)/18:4(6Z,9Z,12Z,15Z)); TG(22:0/14:1(9Z)/20:4(8Z,11Z,14Z,17Z)); TG(22:0/14:1(9Z)/20:5(5Z,8Z,11Z,14Z,17Z)); TG(22:0/14:1(9Z)/22:5(7Z,10Z,13Z,16Z,19Z)); TG(22:0/14:1(9Z)/22:6(4Z,7Z,10Z,13Z,16Z,19Z)); TG(22:0/14:1(9Z)/O-18:0); TG(22:0/16:1(9Z)/22:0); TG(22:0/16:1(9Z)/24:0); TG(22:0/16:1(9Z)/14:1(9Z)); TG(22:0/16:1(9Z)/16:1(9Z)); TG(22:0/16:1(9Z)/18:1(11Z)); TG(22:0/16:1(9Z)/18:1(9Z)); TG(22:0/16:1(9Z)/20:1(11Z)); TG(22:0/16:1(9Z)/20:3(5Z,8Z,11Z)); TG(22:0/16:1(9Z)/22:1(13Z)); TG(22:0/16:1(9Z)/24:1(15Z)); TG(22:0/16:1(9Z)/18:2(9Z,12Z)); TG(22:0/16:1(9Z)/18:3(6Z,9Z,12Z)); TG(22:0/16:1(9Z)/20:2n6); TG(22:0/16:1(9Z)/20:3n6); TG(22:0/16:1(9Z)/20:4(5Z,8Z,11Z,14Z)); TG(22:0/16:1(9Z)/22:2(13Z,16Z)); TG(22:0/16:1(9Z)/22:4(7Z,10Z,13Z,16Z)); TG(22:0/16:1(9Z)/22:5(4Z,7Z,10Z,13Z,16Z)); TG(22:0/16:1(9Z)/18:3(9Z,12Z,15Z)); TG(22:0/16:1(9Z)/18:4(6Z,9Z,12Z,15Z)); TG(22:0/16:1(9Z)/20:4(8Z,11Z,14Z,17Z)); TG(22:0/16:1(9Z)/20:5(5Z,8Z,11Z,14Z,17Z)); TG(22:0/16:1(9Z)/22:5(7Z,10Z,13Z,16Z,19Z)); TG(22:0/16:1(9Z)/22:6(4Z,7Z,10Z,13Z,16Z,19Z)); TG(22:0/16:1(9Z)/O-18:0); TG(22:0/18:1(11Z)/22:0); TG(22:0/18:1(11Z)/24:0); TG(22:0/18:1(11Z)/14:1(9Z)); TG(22:0/18:1(11Z)/16:1(9Z)); TG(22:0/18:1(11Z)/18:1(11Z)); TG(22:0/18:1(11Z)/18:1(9Z)); TG(22:0/18:1(11Z)/20:1(11Z)); TG(22:0/18:1(11Z)/20:3(5Z,8Z,11Z)); TG(22:0/18:1(11Z)/22:1(13Z)); TG(22:0/18:1(11Z)/24:1(15Z)); TG(22:0/18:1(11Z)/18:2(9Z,12Z)); TG(22:0/18:1(11Z)/18:3(6Z,9Z,12Z)); TG(22:0/18:1(11Z)/20:2n6); TG(22:0/18:1(11Z)/20:3n6); TG(22:0/18:1(11Z)/20:4(5Z,8Z,11Z,14Z)); TG(22:0/18:1(11Z)/22:2(13Z,16Z)); TG(22:0/18:1(11Z)/22:4(7Z,10Z,13Z,16Z)); TG(22:0/18:1(11Z)/22:5(4Z,7Z,10Z,13Z,16Z)); TG(22:0/18:1(11Z)/18:3(9Z,12Z,15Z)); TG(22:0/18:1(11Z)/18:4(6Z,9Z,12Z,15Z)); TG(22:0/18:1(11Z)/20:4(8Z,11Z,14Z,17Z)); TG(22:0/18:1(11Z)/20:5(5Z,8Z,11Z,14Z,17Z)); TG(22:0/18:1(11Z)/22:5(7Z,10Z,13Z,16Z,19Z)); TG(22:0/18:1(11Z)/22:6(4Z,7Z,10Z,13Z,16Z,19Z)); TG(22:0/18:1(11Z)/O-18:0); TG(22:0/18:1(9Z)/22:0); TG(22:0/18:1(9Z)/24:0); TG(22:0/18:1(9Z)/14:1(9Z)); TG(22:0/18:1(9Z)/16:1(9Z)); TG(22:0/18:1(9Z)/18:1(11Z)); TG(22:0/18:1(9Z)/18:1(9Z)); TG(22:0/18:1(9Z)/20:1(11Z)); TG(22:0/18:1(9Z)/20:3(5Z,8Z,11Z)); TG(22:0/18:1(9Z)/22:1(13Z)); TG(22:0/18:1(9Z)/24:1(15Z)); TG(22:0/18:1(9Z)/18:2(9Z,12Z)); TG(22:0/18:1(9Z)/18:3(6Z,9Z,12Z)); TG(22:0/18:1(9Z)/20:2n6); TG(22:0/18:1(9Z)/20:3n6); TG(22:0/18:1(9Z)/20:4(5Z,8Z,11Z,14Z)); TG(22:0/18:1(9Z)/22:2(13Z,16Z)); TG(22:0/18:1(9Z)/22:4(7Z,10Z,13Z,16Z)); TG(22:0/18:1(9Z)/22:5(4Z,7Z,10Z,13Z,16Z)); TG(22:0/18:1(9Z)/18:3(9Z,12Z,15Z)); TG(22:0/18:1(9Z)/18:4(6Z,9Z,12Z,15Z)); TG(22:0/18:1(9Z)/20:4(8Z,11Z,14Z,17Z)); TG(22:0/18:1(9Z)/20:5(5Z,8Z,11Z,14Z,17Z)); TG(22:0/18:1(9Z)/22:5(7Z,10Z,13Z,16Z,19Z)); TG(22:0/18:1(9Z)/22:6(4Z,7Z,10Z,13Z,16Z,19Z)); TG(22:0/18:1(9Z)/O-18:0); TG(22:0/20:1(11Z)/22:0); TG(22:0/20:1(11Z)/24:0); TG(22:0/20:1(11Z)/14:1(9Z)); TG(22:0/20:1(11Z)/16:1(9Z)); TG(22:0/20:1(11Z)/18:1(11Z)); TG(22:0/20:1(11Z)/18:1(9Z)); TG(22:0/20:1(11Z)/20:1(11Z)); TG(22:0/20:1(11Z)/20:3(5Z,8Z,11Z)); TG(22:0/20:1(11Z)/22:1(13Z)); TG(22:0/20:1(11Z)/24:1(15Z)); TG(22:0/20:1(11Z)/18:2(9Z,12Z)); TG(22:0/20:1(11Z)/18:3(6Z,9Z,12Z)); TG(22:0/20:1(11Z)/20:2n6); TG(22:0/20:1(11Z)/20:3n6); TG(22:0/20:1(11Z)/20:4(5Z,8Z,11Z,14Z)); TG(22:0/20:1(11Z)/22:2(13Z,16Z)); TG(22:0/20:1(11Z)/22:4(7Z,10Z,13Z,16Z)); TG(22:0/20:1(11Z)/22:5(4Z,7Z,10Z,13Z,16Z)); TG(22:0/20:1(11Z)/18:3(9Z,12Z,15Z)); TG(22:0/20:1(11Z)/18:4(6Z,9Z,12Z,15Z)); TG(22:0/20:1(11Z)/20:4(8Z,11Z,14Z,17Z)); TG(22:0/20:1(11Z)/20:5(5Z,8Z,11Z,14Z,17Z)); TG(22:0/20:1(11Z)/22:5(7Z,10Z,13Z,16Z,19Z)); TG(22:0/20:1(11Z)/22:6(4Z,7Z,10Z,13Z,16Z,19Z)); TG(22:0/20:1(11Z)/O-18:0); TG(22:0/20:3(5Z,8Z,11Z)/22:0); TG(22:0/20:3(5Z,8Z,11Z)/24:0); TG(22:0/20:3(5Z,8Z,11Z)/14:1(9Z)); TG(22:0/20:3(5Z,8Z,11Z)/16:1(9Z)); TG(22:0/20:3(5Z,8Z,11Z)/18:1(11Z)); TG(22:0/20:3(5Z,8Z,11Z)/18:1(9Z)); TG(22:0/20:3(5Z,8Z,11Z)/20:1(11Z)); TG(22:0/20:3(5Z,8Z,11Z)/20:3(5Z,8Z,11Z)); TG(22:0/20:3(5Z,8Z,11Z)/22:1(13Z)); TG(22:0/20:3(5Z,8Z,11Z)/24:1(15Z)); TG(22:0/20:3(5Z,8Z,11Z)/18:2(9Z,12Z)); TG(22:0/20:3(5Z,8Z,11Z)/18:3(6Z,9Z,12Z)); TG(22:0/20:3(5Z,8Z,11Z)/20:2n6); TG(22:0/20:3(5Z,8Z,11Z)/20:3n6); TG(22:0/20:3(5Z,8Z,11Z)/20:4(5Z,8Z,11Z,14Z)); TG(22:0/20:3(5Z,8Z,11Z)/22:2(13Z,16Z)); TG(22:0/20:3(5Z,8Z,11Z)/22:4(7Z,10Z,13Z,16Z)); TG(22:0/20:3(5Z,8Z,11Z)/22:5(4Z,7Z,10Z,13Z,16Z)); TG(22:0/20:3(5Z,8Z,11Z)/18:3(9Z,12Z,15Z)); TG(22:0/20:3(5Z,8Z,11Z)/18:4(6Z,9Z,12Z,15Z)); TG(22:0/20:3(5Z,8Z,11Z)/20:4(8Z,11Z,14Z,17Z)); TG(22:0/20:3(5Z,8Z,11Z)/20:5(5Z,8Z,11Z,14Z,17Z)); TG(22:0/20:3(5Z,8Z,11Z)/22:5(7Z,10Z,13Z,16Z,19Z)); TG(22:0/20:3(5Z,8Z,11Z)/22:6(4Z,7Z,10Z,13Z,16Z,19Z)); TG(22:0/20:3(5Z,8Z,11Z)/O-18:0); TG(22:0/22:1(13Z)/22:0); TG(22:0/22:1(13Z)/24:0); TG(22:0/22:1(13Z)/14:1(9Z)); TG(22:0/22:1(13Z)/16:1(9Z)); TG(22:0/22:1(13Z)/18:1(11Z)); TG(22:0/22:1(13Z)/18:1(9Z)); TG(22:0/22:1(13Z)/20:1(11Z)); TG(22:0/22:1(13Z)/20:3(5Z,8Z,11Z)); TG(22:0/22:1(13Z)/22:1(13Z)); TG(22:0/22:1(13Z)/24:1(15Z)); TG(22:0/22:1(13Z)/18:2(9Z,12Z)); TG(22:0/22:1(13Z)/18:3(6Z,9Z,12Z)); TG(22:0/22:1(13Z)/20:2n6); TG(22:0/22:1(13Z)/20:3n6); TG(22:0/22:1(13Z)/20:4(5Z,8Z,11Z,14Z)); TG(22:0/22:1(13Z)/22:2(13Z,16Z)); TG(22:0/22:1(13Z)/22:4(7Z,10Z,13Z,16Z)); TG(22:0/22:1(13Z)/22:5(4Z,7Z,10Z,13Z,16Z)); TG(22:0/22:1(13Z)/18:3(9Z,12Z,15Z)); TG(22:0/22:1(13Z)/18:4(6Z,9Z,12Z,15Z)); TG(22:0/22:1(13Z)/20:4(8Z,11Z,14Z,17Z)); TG(22:0/22:1(13Z)/20:5(5Z,8Z,11Z,14Z,17Z)); TG(22:0/22:1(13Z)/22:5(7Z,10Z,13Z,16Z,19Z)); TG(22:0/22:1(13Z)/22:6(4Z,7Z,10Z,13Z,16Z,19Z)); TG(22:0/22:1(13Z)/O-18:0); TG(22:0/24:1(15Z)/22:0); TG(22:0/24:1(15Z)/24:0); TG(22:0/24:1(15Z)/14:1(9Z)); TG(22:0/24:1(15Z)/16:1(9Z)); TG(22:0/24:1(15Z)/18:1(11Z)); TG(22:0/24:1(15Z)/18:1(9Z)); TG(22:0/24:1(15Z)/20:1(11Z)); TG(22:0/24:1(15Z)/20:3(5Z,8Z,11Z)); TG(22:0/24:1(15Z)/22:1(13Z)); TG(22:0/24:1(15Z)/24:1(15Z)); TG(22:0/24:1(15Z)/18:2(9Z,12Z)); TG(22:0/24:1(15Z)/18:3(6Z,9Z,12Z)); TG(22:0/24:1(15Z)/20:2n6); TG(22:0/24:1(15Z)/20:3n6); TG(22:0/24:1(15Z)/20:4(5Z,8Z,11Z,14Z)); TG(22:0/24:1(15Z)/22:2(13Z,16Z)); TG(22:0/24:1(15Z)/22:4(7Z,10Z,13Z,16Z)); TG(22:0/24:1(15Z)/22:5(4Z,7Z,10Z,13Z,16Z)); TG(22:0/24:1(15Z)/18:3(9Z,12Z,15Z)); TG(22:0/24:1(15Z)/18:4(6Z,9Z,12Z,15Z)); TG(22:0/24:1(15Z)/20:4(8Z,11Z,14Z,17Z)); TG(22:0/24:1(15Z)/20:5(5Z,8Z,11Z,14Z,17Z))